lupulone and humulone biosynthesis in Enterococcus faecalis
Subsystem of KB1 (AGStecher/OMM12-Resource), a genome-scale metabolic model of Enterococcus faecalis. It holds 3 reactions.

- ATP + CoA + Acetate => PPi + H+ + AMP + Acetyl-CoA in the cytosol. Acetate:CoA ligase (AMP-forming) (EC 6.2.1.1), no gene assigned.
- ATP + Acetate => PPi + Acetyl adenylate in the cytosol. ATP:acetate adenylyltransferase (EC 6.2.1.1), no gene assigned.
- CoA + Acetyl adenylate => H+ + AMP + Acetyl-CoA in the cytosol. acetyl adenylate:CoA acetyltransferase (EC 6.2.1.1), no gene assigned.